Citrate cycle (TCA cycle) in Streptococcus salivarius
Subsystem of 1316413.3 (emmamglass/Bacterial_Pathogens_GENRE_Database), a genome-scale metabolic model of Streptococcus salivarius. It holds 7 reactions and 6 genes.
The model file names no subsystems; reactions are grouped by the subsystem or pathway that their identifiers have in BiGG, VMH, KEGG or MetaCyc, so a group may be only a fragment of its pathway.
The model names genes by KEGG entries, such as stj:SALIVA_0801. These are probably homologs, not this organism's own genes.

reaction | equation | compartment | EC | gene rule | PMID
rxn34204_c: Citrate Synthase | Oxaloacetate + H2O + Acetyl-CoA -> Citrate + CoA + H+ | cytosol | 2.3.3.1, 2.3.3.16, 2.3.3.3 | stj:SALIVA_0801 | -
rxn33231_c: Aconitate Hydratase | Citrate <-> H2O + cis-Aconitate | cytosol | 4.2.1.3, 4.2.1.4 | stj:SALIVA_0800 | -
rxn34304_c: Aconitate Hydratase, Cytoplasmic, Putative / Citrate Hydro-Lyase/Aconitase, Putative | cis-Aconitate + H2O <-> Isocitrate | cytosol | 4.2.1.3 | stj:SALIVA_0800 | -
rxn32171_c: Isocitrate:Nadp+ Oxidoreductase | Isocitrate + NADP <-> NADPH + H+ + Oxalosuccinate | cytosol | 1.1.1.42 | ssr:SALIVB_1286 or ssah:HSISS4_00699 | -
rxn25051_c: IDH (ambiguous) | Oxalosuccinate + H+ -> 2-Oxoglutarate + CO2 | cytosol | 1.1.1.42, 4.1.1.- | ssr:SALIVB_1286 or ssah:HSISS4_00699 | -
rxn33856_c: Fumarate Hydratase | L-Malate <-> Fumarate + H2O | cytosol | 4.2.1.2 | ccv:CCV52592_0433 | -
rxn30643_c: Complex_II | Q + Succinate <-> QH2 + Fumarate | cytosol | 1.3.5.1 | lpd:AYR62_15150 | -

Genes: stj:SALIVA_0801, ssr:SALIVB_1286, ssah:HSISS4_00699, ccv:CCV52592_0433, lpd:AYR62_15150, stj:SALIVA_0800